A KEGG organism pathway
Organism: Escherichia coli O104:H4 2009EL-2050 (EAEC) (Prokaryotes > Bacteria > Enterobacteria > Escherichia) (part 1 of 2)
The steps and any description are KEGG's general ones. This genome's genes are matched to them by orthology.

Reaction sequence 1:
1) beta-D-Glucose 6-phosphate <=> D-Glucono-1,5-lactone 6-phosphate. beta-D-Glucose 6-phosphate + NADP+ <=> D-Glucono-1,5-lactone 6-phosphate + NADPH + H+ (R02736, EC 1.1.1.363, 1.1.1.49). Catalysed by glucose-6-phosphate 1-dehydrogenase: O3M_10650. Alternatively: beta-D-Glucose 6-phosphate + NAD+ <=> D-Glucono-1,5-lactone 6-phosphate + NADH + H+ (R10907, EC 1.1.1.363). Catalysed by glucose-6-phosphate 1-dehydrogenase: O3M_10650.
2) D-Glucono-1,5-lactone 6-phosphate <=> 6-Phospho-D-gluconate. D-Glucono-1,5-lactone 6-phosphate + H2O <=> 6-Phospho-D-gluconate (R02035, EC 3.1.1.31). Catalysed by 6-phosphogluconolactonase: O3M_17815.
3) 6-Phospho-D-gluconate <=> D-Ribulose 5-phosphate. 6-Phospho-D-gluconate + NADP+ <=> D-Ribulose 5-phosphate + CO2 + NADPH + H+ (R01528, EC 1.1.1.44). Catalysed by 6-phosphogluconate dehydrogenase: O3M_09235. Alternatively: 6-Phospho-D-gluconate + NAD+ <=> D-Ribulose 5-phosphate + CO2 + NADH + H+ (R10221, EC 1.1.1.343). Catalysed by 6-phosphogluconate dehydrogenase: O3M_09235.
4) D-Ribulose 5-phosphate <=> D-Xylulose 5-phosphate (R01529, EC 5.1.3.1). Catalysed by ribulose-phosphate 3-epimerase: O3M_02185.
5) From the product of step 3: D-Ribulose 5-phosphate <=> D-Ribose 5-phosphate. D-Ribose 5-phosphate <=> D-Ribulose 5-phosphate (R01056, EC 5.3.1.6). Catalysed by ribose 5-phosphate isomerase A: O3M_04945; ribose 5-phosphate isomerase B: O3M_23340.
6) D-Ribose 5-phosphate + D-Xylulose 5-phosphate <=> Sedoheptulose 7-phosphate + D-Glyceraldehyde 3-phosphate. Sedoheptulose 7-phosphate + D-Glyceraldehyde 3-phosphate <=> D-Ribose 5-phosphate + D-Xylulose 5-phosphate (R01641, EC 2.2.1.1). Catalysed by transketolase: O3M_04820, O3M_07170.
7) Sedoheptulose 7-phosphate + D-Glyceraldehyde 3-phosphate <=> D-Erythrose 4-phosphate + D-Fructose 6-phosphate (R08575, EC 2.2.1.2). Catalysed by transaldolase: O3M_07175, O3M_21400.
8) D-Erythrose 4-phosphate + D-Xylulose 5-phosphate <=> D-Fructose 6-phosphate + D-Glyceraldehyde 3-phosphate. D-Fructose 6-phosphate + D-Glyceraldehyde 3-phosphate <=> D-Erythrose 4-phosphate + D-Xylulose 5-phosphate (R01067, EC 2.2.1.1). Catalysed by transketolase: O3M_04820, O3M_07170.
9) D-Fructose 6-phosphate <=> alpha-D-Glucose 6-phosphate. alpha-D-Glucose 6-phosphate <=> D-Fructose 6-phosphate (R13199, EC 5.3.1.9). Catalysed by glucose-6-phosphate isomerase: pgi (O3M_23660).
10) alpha-D-Glucose 6-phosphate <=> beta-D-Glucose 6-phosphate (R02739, EC 5.1.3.15, 5.3.1.9). Catalysed by glucose-6-phosphate 1-epimerase: O3M_11030; glucose-6-phosphate isomerase: pgi.

Reaction sequence 2:
1) Phenylacetic acid <=> Phenylacetyl-CoA. ATP + Phenylacetic acid + CoA <=> AMP + Diphosphate + Phenylacetyl-CoA (R02539, EC 6.2.1.30). Catalysed by phenylacetate-CoA ligase: O3M_13455.
2) Phenylacetyl-CoA <=> 2-(1,2-Epoxy-1,2-dihydrophenyl)acetyl-CoA. Phenylacetyl-CoA + Oxygen + NADPH + H+ <=> 2-(1,2-Epoxy-1,2-dihydrophenyl)acetyl-CoA + H2O + NADP+ (R09838, EC 1.14.13.149). Catalysed by ring-1,2-phenylacetyl-CoA epoxidase subunit PaaA: paaA (O3M_13505); ring-1,2-phenylacetyl-CoA epoxidase subunit PaaB: paaB (O3M_13500); ring-1,2-phenylacetyl-CoA epoxidase subunit PaaC: O3M_13495; ring-1,2-phenylacetyl-CoA epoxidase subunit PaaD: O3M_13490; ring-1,2-phenylacetyl-CoA epoxidase subunit PaaE: O3M_13485.
3) 2-(1,2-Epoxy-1,2-dihydrophenyl)acetyl-CoA <=> 2-Oxepin-2(3H)-ylideneacetyl-CoA (R09837, EC 5.3.3.18). Catalysed by 2-(1,2-epoxy-1,2-dihydrophenyl)acetyl-CoA isomerase: O3M_13475.
4) 2-Oxepin-2(3H)-ylideneacetyl-CoA <=> 3-Oxo-5,6-dehydrosuberyl-CoA semialdehyde. 2-Oxepin-2(3H)-ylideneacetyl-CoA + H2O <=> 3-Oxo-5,6-dehydrosuberyl-CoA semialdehyde (R09836, EC 3.3.2.12). Catalysed by oxepin-CoA hydrolase / 3-oxo-5,6-dehydrosuberyl-CoA semialdehyde dehydrogenase: O3M_13510.
5) 3-Oxo-5,6-dehydrosuberyl-CoA semialdehyde <=> 3-Oxo-5,6-dehydrosuberyl-CoA. 3-Oxo-5,6-dehydrosuberyl-CoA semialdehyde + NADP+ + H2O <=> 3-Oxo-5,6-dehydrosuberyl-CoA + NADPH + H+ (R09820, EC 1.2.1.91). Catalysed by oxepin-CoA hydrolase / 3-oxo-5,6-dehydrosuberyl-CoA semialdehyde dehydrogenase: O3M_13510.
6) 3-Oxo-5,6-dehydrosuberyl-CoA <=> 5-Carboxy-2-pentenoyl-CoA. 3-Oxo-5,6-dehydrosuberyl-CoA + CoA <=> 5-Carboxy-2-pentenoyl-CoA + Acetyl-CoA (R09839, EC 2.3.1.223). Catalysed by 3-oxo-5,6-didehydrosuberyl-CoA/3-oxoadipyl-CoA thiolase: O3M_13460; 2-(1,2-epoxy-1,2-dihydrophenyl)acetyl-CoA isomerase: O3M_13475.
7) 5-Carboxy-2-pentenoyl-CoA <=> (3S)-3-Hydroxyadipyl-CoA. 5-Carboxy-2-pentenoyl-CoA + H2O <=> (3S)-3-Hydroxyadipyl-CoA (R06942, EC 4.2.1.17). Catalysed by enoyl-CoA hydratase: O3M_13480; 3-hydroxyacyl-CoA dehydrogenase / enoyl-CoA hydratase / 3-hydroxybutyryl-CoA epimerase: fadJ (O3M_07740); 3-hydroxyacyl-CoA dehydrogenase / enoyl-CoA hydratase / 3-hydroxybutyryl-CoA epimerase / enoyl-CoA isomerase: fadB (O3M_24555).
8) (3S)-3-Hydroxyadipyl-CoA <=> 3-Oxoadipyl-CoA. (3S)-3-Hydroxyadipyl-CoA + NAD+ <=> 3-Oxoadipyl-CoA + NADH + H+ (R06941, EC 1.1.1.157, 1.1.1.35). Catalysed by 3-hydroxybutyryl-CoA dehydrogenase: O3M_13470; 3-hydroxyacyl-CoA dehydrogenase / enoyl-CoA hydratase / 3-hydroxybutyryl-CoA epimerase: fadJ; 3-hydroxyacyl-CoA dehydrogenase / enoyl-CoA hydratase / 3-hydroxybutyryl-CoA epimerase / enoyl-CoA isomerase: fadB.
9) 3-Oxoadipyl-CoA <=> Succinyl-CoA. Succinyl-CoA + Acetyl-CoA <=> CoA + 3-Oxoadipyl-CoA (R00829, EC 2.3.1.16, 2.3.1.174). Catalysed by acetyl-CoA acyltransferase: fadI (O3M_07735), fadA (O3M_24560); 3-oxo-5,6-didehydrosuberyl-CoA/3-oxoadipyl-CoA thiolase: O3M_13460.

Reaction sequence 3 (genes listed for only part of it):
1) trans-Cinnamate <=> cis-3-(3-Carboxyethenyl)-3,5-cyclohexadiene-1,2-diol. trans-Cinnamate + Oxygen + NADH + H+ <=> cis-3-(3-Carboxyethenyl)-3,5-cyclohexadiene-1,2-diol + NAD+ (R06783, EC 1.14.12.19). Catalysed by 3-phenylpropionate/trans-cinnamate dioxygenase ferredoxin reductase component: O3M_06750; 3-phenylpropionate/trans-cinnamate dioxygenase subunit alpha: O3M_06770; 3-phenylpropionate/trans-cinnamate dioxygenase subunit beta: O3M_06765; 3-phenylpropionate/trans-cinnamate dioxygenase ferredoxin component: O3M_06760.
2) cis-3-(3-Carboxyethenyl)-3,5-cyclohexadiene-1,2-diol <=> trans-2,3-Dihydroxycinnamate. cis-3-(3-Carboxyethenyl)-3,5-cyclohexadiene-1,2-diol + NAD+ <=> trans-2,3-Dihydroxycinnamate + NADH + H+ (R06785, EC 1.3.1.87). Catalysed by 2,3-dihydroxy-2,3-dihydrophenylpropionate dehydrogenase: O3M_06755.
3) From the substrate of step 1: trans-Cinnamate => trans-3-Hydroxycinnamate. Reaction R06781. No gene is listed for this step.
4) trans-3-Hydroxycinnamate <=> trans-2,3-Dihydroxycinnamate. trans-3-Hydroxycinnamate + Oxygen + NADH + H+ <=> trans-2,3-Dihydroxycinnamate + H2O + NAD+ (R06787, EC 1.14.13.127). Catalysed by 3-(3-hydroxy-phenyl)propionate hydroxylase: mhpA (O3M_19725).
5) trans-2,3-Dihydroxycinnamate <=> 2-Hydroxy-6-ketononatrienedioate. trans-2,3-Dihydroxycinnamate + Oxygen <=> 2-Hydroxy-6-ketononatrienedioate (R06788, EC 1.13.11.16). Catalysed by 2,3-dihydroxyphenylpropionate 1,2-dioxygenase: mhpB (O3M_19720).
6) 2-Hydroxy-6-ketononatrienedioate <=> 2-Hydroxy-2,4-pentadienoate. 2-Hydroxy-6-ketononatrienedioate + H2O <=> 2-Hydroxy-2,4-pentadienoate + Fumarate (R06789, EC 3.7.1.14). Catalysed by 2-hydroxy-6-oxonona-2,4-dienedioate hydrolase: O3M_19715.
7) 2-Hydroxy-2,4-pentadienoate <=> 4-Hydroxy-2-oxopentanoate. 2-Hydroxy-2,4-pentadienoate + H2O <=> 4-Hydroxy-2-oxopentanoate (R02601, EC 4.2.1.80). Catalysed by 2-keto-4-pentenoate hydratase: mhpD (O3M_19710).
8) 4-Hydroxy-2-oxopentanoate <=> Acetaldehyde. Acetaldehyde + Pyruvate <=> 4-Hydroxy-2-oxopentanoate (R00750, EC 4.1.3.39). Catalysed by 4-hydroxy 2-oxovalerate aldolase: O3M_19700.
9) Acetaldehyde <=> Acetyl-CoA. Acetaldehyde + CoA + NAD+ <=> Acetyl-CoA + NADH + H+ (R00228, EC 1.2.1.10). Catalysed by aldehyde dehydrogenase: O3M_07220; acetaldehyde dehydrogenase / alcohol dehydrogenase: O3M_14420; acetaldehyde dehydrogenase: O3M_19705.

Reaction sequence 4:
1) L-Lysine <=> Cadaverine. L-Lysine <=> Cadaverine + CO2 (R00462, EC 4.1.1.18). Catalysed by lysine decarboxylase: O3M_20540, O3M_23135.
2) Cadaverine <=> 5-Aminopentanal. Cadaverine + 2-Oxoglutarate <=> 5-Aminopentanal + L-Glutamate (R12214, EC 2.6.1.82). Catalysed by putrescine aminotransferase: O3M_03630.
3) 5-Aminopentanal <=> 5-Aminopentanoate. 5-Aminopentanal + NAD+ + H2O <=> 5-Aminopentanoate + NADH + H+ (R12215, EC 1.2.1.19). Catalysed by aminobutyraldehyde dehydrogenase: O3M_13240.
4) 5-Aminopentanoate <=> 5-Oxopentanoate. 5-Aminopentanoate + 2-Oxoglutarate <=> 5-Oxopentanoate + L-Glutamate (R02274, EC 2.6.1.48). Catalysed by 4-aminobutyrate aminotransferase / (S)-3-amino-2-methylpropionate transaminase / 5-aminovalerate transaminase: O3M_06285.
5) 5-Oxopentanoate <=> Glutarate. 5-Oxopentanoate + NAD+ + H2O <=> Glutarate + NADH + H+ (R02401, EC 1.2.1.20). Catalysed by succinate-semialdehyde dehydrogenase / glutarate-semialdehyde dehydrogenase: gabD (O3M_06290).
6) Glutarate + 2-Oxoglutarate <=> (S)-2-Hydroxyglutarate + Succinate. Glutarate + 2-Oxoglutarate + Oxygen <=> (S)-2-Hydroxyglutarate + Succinate + CO2 (R12216, EC 1.14.11.64). Catalysed by glutarate dioxygenase: O3M_06300.
7) (S)-2-Hydroxyglutarate <=> 2-Oxoglutarate. (S)-2-Hydroxyglutarate + Quinone <=> 2-Oxoglutarate + Hydroquinone (R12217, EC 1.1.5.13). Catalysed by (S)-2-hydroxyglutarate dehydrogenase: O3M_06295.

Reaction sequence 5 (genes listed for only part of it):
1) Oxaloacetate + Propanoyl-CoA <=> 2-Methylcitrate. 2-Methylcitrate + CoA <=> Propanoyl-CoA + Oxaloacetate + H2O (R00931, EC 2.3.3.5). Catalysed by 2-methylcitrate synthase: O3M_19795.
2) 2-Methylcitrate <=> 2-Methyl-trans-aconitate. Reaction R11263. No gene is listed for this step.
3) 2-Methyl-trans-aconitate <=> (Z)-But-2-ene-1,2,3-tricarboxylate. Reaction R11264. No gene is listed for this step.
* Alternative to steps 2-3: 2-Methylcitrate <=> (Z)-But-2-ene-1,2,3-tricarboxylate. 2-Methylcitrate <=> (Z)-But-2-ene-1,2,3-tricarboxylate + H2O (R04424, EC 4.2.1.79). Catalysed by 2-methylcitrate dehydratase: prpD (O3M_19790).
4) (Z)-But-2-ene-1,2,3-tricarboxylate <=> (2S,3R)-3-Hydroxybutane-1,2,3-tricarboxylate. (2S,3R)-3-Hydroxybutane-1,2,3-tricarboxylate <=> (Z)-But-2-ene-1,2,3-tricarboxylate + H2O (R04425, EC 4.2.1.99). Catalysed by aconitate hydratase 2 / 2-methylisocitrate dehydratase: O3M_20875; aconitate hydratase A / 2-methylisocitrate dehydratase: O3M_13935.
5) (2S,3R)-3-Hydroxybutane-1,2,3-tricarboxylate <=> Succinate. (2S,3R)-3-Hydroxybutane-1,2,3-tricarboxylate <=> Pyruvate + Succinate (R00409, EC 4.1.3.30). Catalysed by isocitrate/methylisocitrate lyase: O3M_23725; methylisocitrate lyase: prpB (O3M_19800).
6) Succinate <=> Fumarate. Quinone + Succinate <=> Hydroquinone + Fumarate (R02164, EC 1.3.5.1). Catalysed by succinate dehydrogenase flavoprotein subunit: sdhA (O3M_18005); succinate dehydrogenase iron-sulfur subunit: sdhB (O3M_18000); succinate dehydrogenase cytochrome b subunit: sdhC (O3M_18015); succinate dehydrogenase membrane anchor subunit: sdhD (O3M_18010); succinate dehydrogenase flavoprotein subunit: O3M_22765; succinate dehydrogenase iron-sulfur subunit: O3M_22770; succinate dehydrogenase subunit C: O3M_22775; succinate dehydrogenase subunit D: O3M_22780.
7) Fumarate <=> (S)-Malate. (S)-Malate <=> Fumarate + H2O (R01082, EC 4.2.1.2). Catalysed by fumarate hydratase D: O3M_11825; fumarate hydratase, class I: O3M_12140, O3M_23185; fumarate hydratase, class II: fumC (O3M_12145); fumarate hydratase E: O3M_04845.
8) (S)-Malate <=> Oxaloacetate. (S)-Malate + NAD+ <=> Oxaloacetate + NADH + H+ (R00342, EC 1.1.1.37). Catalysed by malate dehydrogenase: O3M_02830. Alternatively: (S)-Malate + Quinone <=> Oxaloacetate + Hydroquinone (R00361, EC 1.1.5.4). Catalysed by malate dehydrogenase (quinone): O3M_08345.

Reaction sequence 6:
1) Ascorbate <=> L-Ascorbate 6-phosphate. Protein N(pi)-phospho-L-histidine + Ascorbate <=> Protein histidine + L-Ascorbate 6-phosphate (R07671, EC 2.7.1.194). Catalysed by ascorbate PTS system EIIA or EIIAB component: O3M_22080, O3M_22570; ascorbate PTS system EIIB component: O3M_22075, O3M_22575; ascorbate PTS system EIIC component: O3M_22070, ulaA (O3M_22580).
2) L-Ascorbate 6-phosphate <=> 3-Dehydro-L-gulonate 6-phosphate. L-Ascorbate 6-phosphate + H2O <=> 3-Dehydro-L-gulonate 6-phosphate (R07677, EC 3.1.1.-). Catalysed by L-ascorbate 6-phosphate lactonase: O3M_22585.
3) 3-Dehydro-L-gulonate 6-phosphate <=> L-Xylulose 5-phosphate. 3-Dehydro-L-gulonate 6-phosphate + H+ <=> L-Xylulose 5-phosphate + CO2 (R07125, EC 4.1.1.85). Catalysed by 3-dehydro-L-gulonate-6-phosphate decarboxylase: sgbH (O3M_00975), ulaD (O3M_22565).
4) L-Xylulose 5-phosphate <=> L-Ribulose 5-phosphate. L-Ribulose 5-phosphate <=> L-Xylulose 5-phosphate (R03244, EC 5.1.3.22). Catalysed by L-ribulose-5-phosphate 3-epimerase: O3M_00970, O3M_22560.
5) L-Ribulose 5-phosphate <=> D-Xylulose 5-phosphate (R05850, EC 5.1.3.4). Catalysed by L-ribulose-5-phosphate 4-epimerase: sgbE (O3M_00965), araD (O3M_21150), sgaE (O3M_22555).

Reaction sequence 7:
1) D-Galacturonate <=> D-Tagaturonate (R01983, EC 5.3.1.12). Catalysed by glucuronate isomerase: O3M_03535.
2) D-Tagaturonate <=> D-Altronate. D-Altronate + NAD+ <=> D-Tagaturonate + NADH + H+ (R02555, EC 1.1.1.58). Catalysed by tagaturonate reductase: O3M_12835.
3) D-Altronate <=> 2-Dehydro-3-deoxy-D-gluconate. D-Altronate <=> 2-Dehydro-3-deoxy-D-gluconate + H2O (R01540, EC 4.2.1.7). Catalysed by altronate hydrolase: O3M_03540.
4) 2-Dehydro-3-deoxy-D-gluconate <=> 2-Dehydro-3-deoxy-6-phospho-D-gluconate. ATP + 2-Dehydro-3-deoxy-D-gluconate <=> ADP + 2-Dehydro-3-deoxy-6-phospho-D-gluconate (R01541, EC 2.7.1.45). Catalysed by 2-dehydro-3-deoxygluconokinase: O3M_01295.
5) 2-Dehydro-3-deoxy-6-phospho-D-gluconate <=> Pyruvate + D-Glyceraldehyde 3-phosphate. 2-Dehydro-3-deoxy-6-phospho-D-gluconate <=> D-Glyceraldehyde 3-phosphate + Pyruvate (R05605, EC 4.1.2.14). Catalysed by 2-dehydro-3-deoxyphosphogluconate aldolase / (4S)-4-hydroxy-2-oxoglutarate aldolase: O3M_10660.

Reaction sequence 8:
1) Sulfate <=> Adenylyl sulfate. ATP + Sulfate <=> Diphosphate + Adenylyl sulfate (R00529, EC 2.7.7.4). Catalysed by sulfate adenylyltransferase subunit 1: cysN (O3M_05820); sulfate adenylyltransferase subunit 2: O3M_05815.
2) Adenylyl sulfate <=> 3'-Phosphoadenylyl sulfate. ATP + Adenylyl sulfate <=> ADP + 3'-Phosphoadenylyl sulfate (R00509, EC 2.7.1.25). Catalysed by adenylylsulfate kinase: O3M_05825.
3) 3'-Phosphoadenylyl sulfate <=> Sulfite. Thioredoxin + 3'-Phosphoadenylyl sulfate <=> Thioredoxin disulfide + Sulfite + Adenosine 3',5'-bisphosphate (R02021, EC 1.8.4.8). Catalysed by phosphoadenosine phosphosulfate reductase: O3M_05755.
4) Sulfite <=> Hydrogen sulfide. Hydrogen sulfide + 3 NADP+ + 3 H2O <=> Sulfite + 3 NADPH + 3 H+ (R00858, EC 1.8.1.2). Catalysed by sulfite reductase (NADPH) flavoprotein alpha-component: cysJ (O3M_05745); sulfite reductase (NADPH) hemoprotein beta-component: O3M_05750.

Reaction sequence 9:
1) Nitrate => Nitrite. Nitrite + Acceptor + H2O <=> Nitrate + Reduced acceptor (R00798, EC 1.7.99.-). Catalysed by nitrate reductase / nitrite oxidoreductase, alpha subunit: O3M_13120, O3M_14500; nitrate reductase / nitrite oxidoreductase, beta subunit: O3M_13125, O3M_14495; nitrate reductase gamma subunit: O3M_13135, O3M_14485; nitrate reductase (cytochrome): O3M_08370; nitrate reductase (cytochrome), electron transfer subunit: napB (O3M_08385). Alternatively: Nitrate + Hydroquinone <=> Nitrite + Quinone + H2O (R09497, EC 1.7.5.1). Catalysed by nitrate reductase / nitrite oxidoreductase, alpha subunit: O3M_13120, O3M_14500; nitrate reductase / nitrite oxidoreductase, beta subunit: O3M_13125, O3M_14495; nitrate reductase gamma subunit: O3M_13135, O3M_14485. Alternatively: 2 Ferrocytochrome + Nitrate <=> 2 Ferricytochrome + Nitrite + H2O (R03071, EC 1.9.6.1). Catalysed by nitrate reductase (cytochrome): O3M_08370.
2) Nitrite <=> Ammonia. Ammonia + 3 NAD+ + 2 H2O <=> Nitrite + 3 NADH + 3 H+ (R00787, EC 1.7.1.15). Catalysed by nitrite reductase (NADH) large subunit: O3M_02285; nitrite reductase (NADH) small subunit: nirD (O3M_02280). Alternatively: Ammonia + 2 H2O + 6 Ferricytochrome c <=> Nitrite + 6 Ferrocytochrome c + 6 H+ (R05712, EC 1.7.2.2). Catalysed by nitrite reductase (cytochrome c-552): nrfA (O3M_23420).

Reaction sequence 10:
1) Acetyl-CoA <=> Acetyl phosphate. Acetyl-CoA + Orthophosphate <=> CoA + Acetyl phosphate (R00230, EC 2.3.1.8). Catalysed by phosphate acetyltransferase: O3M_07960.
2) Acetyl phosphate <=> Acetate. ATP + Acetate <=> ADP + Acetyl phosphate (R00315, EC 2.7.2.1). Catalysed by acetate kinase: O3M_07965.

Reaction sequence 11 (genes listed for only part of it):
1) CO2 + D-Ribulose 1,5-bisphosphate <=> 3-Phospho-D-glycerate. Reaction R00024. No gene is listed for this step.
2) 3-Phospho-D-glycerate <=> 3-Phospho-D-glyceroyl phosphate. ATP + 3-Phospho-D-glycerate <=> ADP + 3-Phospho-D-glyceroyl phosphate (R01512, EC 2.7.2.3). Catalysed by phosphoglycerate kinase: pgk (O3M_04885).
3) 3-Phospho-D-glyceroyl phosphate <=> D-Glyceraldehyde 3-phosphate. D-Glyceraldehyde 3-phosphate + Orthophosphate + NAD+ <=> 3-Phospho-D-glyceroyl phosphate + NADH + H+ (R01061, EC 1.2.1.12). Catalysed by glyceraldehyde 3-phosphate dehydrogenase (phosphorylating): gapA (O3M_11035), O3M_13380.
4) D-Glyceraldehyde 3-phosphate <=> Glycerone phosphate (R01015, EC 5.3.1.1). Catalysed by triosephosphate isomerase (TIM): tpiA (O3M_24190).
5) D-Glyceraldehyde 3-phosphate + Glycerone phosphate <=> D-Fructose 1,6-bisphosphate. D-Fructose 1,6-bisphosphate <=> Glycerone phosphate + D-Glyceraldehyde 3-phosphate (R01068, EC 4.1.2.13). Catalysed by fructose-bisphosphate aldolase, class II: O3M_04890; fructose-bisphosphate aldolase, class I: O3M_08925.
6) D-Fructose 1,6-bisphosphate <=> D-Fructose 6-phosphate. D-Fructose 1,6-bisphosphate + H2O <=> D-Fructose 6-phosphate + Orthophosphate (R00762, EC 3.1.3.11). Catalysed by fructose-1,6-bisphosphatase II: O3M_04840, glpX (O3M_24160); fructose-1,6-bisphosphatase I: O3M_22385.
7) D-Fructose 6-phosphate + D-Glyceraldehyde 3-phosphate <=> D-Erythrose 4-phosphate + D-Xylulose 5-phosphate. Reaction R01067 (O3M_04820, O3M_07170), as in step 8 of reaction sequence 1.
8) D-Erythrose 4-phosphate + Glycerone phosphate <=> Sedoheptulose 1,7-bisphosphate. Sedoheptulose 1,7-bisphosphate <=> Glycerone phosphate + D-Erythrose 4-phosphate (R01829, EC 4.1.2.13). Catalysed by fructose-bisphosphate aldolase, class II: O3M_04890; fructose-bisphosphate aldolase, class I: O3M_08925.
9) From the product of step 7: D-Erythrose 4-phosphate + D-Fructose 6-phosphate <=> Sedoheptulose 7-phosphate + D-Glyceraldehyde 3-phosphate. Reaction R08575 (O3M_07175, O3M_21400), as in step 7 of reaction sequence 1.
10) From the product of step 8: Sedoheptulose 1,7-bisphosphate <=> Sedoheptulose 7-phosphate. Reaction R01845. No gene is listed for this step.
11) Sedoheptulose 7-phosphate + D-Glyceraldehyde 3-phosphate <=> D-Ribose 5-phosphate + D-Xylulose 5-phosphate. Reaction R01641 (O3M_04820, O3M_07170), as in step 6 of reaction sequence 1.
12) D-Ribose 5-phosphate <=> D-Ribulose 5-phosphate. Reaction R01056 (O3M_04945, O3M_23340), as in step 5 of reaction sequence 1.
13) From the product of step 11: D-Xylulose 5-phosphate <=> D-Ribulose 5-phosphate. Reaction R01529 (O3M_02185), as in step 4 of reaction sequence 1.
14) D-Ribulose 5-phosphate <=> D-Ribulose 1,5-bisphosphate. ATP + D-Ribulose 5-phosphate <=> ADP + D-Ribulose 1,5-bisphosphate (R01523, EC 2.7.1.19). Catalysed by phosphoribulokinase: O3M_02335.

Reaction sequence 12 (genes listed for only part of it):
1) Acetyl-CoA <=> Pyruvate. 2 Reduced ferredoxin + Acetyl-CoA + CO2 + 2 H+ <=> 2 Oxidized ferredoxin + Pyruvate + CoA (R01196, EC 1.2.7.1). Catalysed by pyruvate-ferredoxin/flavodoxin oxidoreductase: O3M_13560. Alternatively: Pyruvate + CoA + Oxidized flavodoxin <=> Acetyl-CoA + CO2 + Reduced flavodoxin (R10866, EC 1.2.8.1). Catalysed by pyruvate-ferredoxin/flavodoxin oxidoreductase: O3M_13560.
2) Pyruvate <=> Phosphoenolpyruvate. ATP + Pyruvate + H2O <=> AMP + Phosphoenolpyruvate + Orthophosphate (R00199, EC 2.7.9.2). Catalysed by pyruvate, water dikinase: O3M_11685.
3) Phosphoenolpyruvate <=> Oxaloacetate. Orthophosphate + Oxaloacetate <=> H2O + Phosphoenolpyruvate + CO2 (R00345, EC 4.1.1.31). Catalysed by phosphoenolpyruvate carboxylase: O3M_23970.
4) Oxaloacetate <=> (S)-Malate. Reaction R00342 (O3M_02830), as in step 8 of reaction sequence 5.
5) (S)-Malate <=> Fumarate. Reaction R01082 (O3M_11825, O3M_12140, O3M_23185, fumC, O3M_04845), as in step 7 of reaction sequence 5.
6) Fumarate <=> Succinate. Reaction R02164 (sdhA, sdhB, sdhC, sdhD, O3M_22765, O3M_22770, O3M_22775, O3M_22780), as in step 6 of reaction sequence 5.
7) Succinate <=> Succinyl-CoA. ATP + Succinate + CoA <=> ADP + Orthophosphate + Succinyl-CoA (R00405, EC 6.2.1.5). Catalysed by succinyl-CoA synthetase alpha subunit: O3M_17980; succinyl-CoA synthetase beta subunit: sucC (O3M_17985).
8) Succinyl-CoA <=> 2-Oxoglutarate. Reaction R01197. No gene is listed for this step.
9) 2-Oxoglutarate <=> Isocitrate. Isocitrate + NADP+ <=> 2-Oxoglutarate + CO2 + NADPH + H+ (R00267, EC 1.1.1.42). Catalysed by isocitrate dehydrogenase: O3M_14855.
10) Isocitrate <=> cis-Aconitate. Isocitrate <=> cis-Aconitate + H2O (R01900, EC 4.2.1.3). Catalysed by aconitate hydratase: O3M_13935, O3M_17795; aconitate hydratase 2 / 2-methylisocitrate dehydratase: O3M_20875.
11) cis-Aconitate <=> Citrate. Citrate <=> cis-Aconitate + H2O (R01325, EC 4.2.1.3). Catalysed by aconitate hydratase: O3M_13935, O3M_17795; aconitate hydratase 2 / 2-methylisocitrate dehydratase: O3M_20875.
12) Citrate <=> (3S)-Citryl-CoA. Reaction R01322. No gene is listed for this step.
13) (3S)-Citryl-CoA <=> Oxaloacetate + Acetyl-CoA. Reaction R00354. No gene is listed for this step.

Reaction sequence 13 (genes listed for only part of it):
1) L-Lysine <=> 5-Aminopentanamide. Reaction R00449. No gene is listed for this step.
2) 5-Aminopentanamide <=> 5-Aminopentanoate. Reaction R02273. No gene is listed for this step.
3) 5-Aminopentanoate <=> 5-Oxopentanoate. Reaction R02274 (O3M_06285), as in step 4 of reaction sequence 4.
4) 5-Oxopentanoate <=> Glutarate. Reaction R02401 (gabD), as in step 5 of reaction sequence 4.
5) Glutarate + 2-Oxoglutarate <=> (S)-2-Hydroxyglutarate + Succinate. Reaction R12216 (O3M_06300), as in step 6 of reaction sequence 4.
6) (S)-2-Hydroxyglutarate <=> 2-Oxoglutarate. Reaction R12217 (O3M_06295), as in step 7 of reaction sequence 4.
7) From the product of step 4: Glutarate <=> Glutaryl-CoA. Reaction R13035. No gene is listed for this step.
8) Glutaryl-CoA <=> Crotonoyl-CoA. Reaction R02488. No gene is listed for this step.
9) Crotonoyl-CoA <=> (S)-3-Hydroxybutanoyl-CoA. (S)-3-Hydroxybutanoyl-CoA <=> Crotonoyl-CoA + H2O (R03026, EC 4.2.1.17). Catalysed by enoyl-CoA hydratase: O3M_13480; 3-hydroxyacyl-CoA dehydrogenase / enoyl-CoA hydratase / 3-hydroxybutyryl-CoA epimerase: fadJ; 3-hydroxyacyl-CoA dehydrogenase / enoyl-CoA hydratase / 3-hydroxybutyryl-CoA epimerase / enoyl-CoA isomerase: fadB.
10) (S)-3-Hydroxybutanoyl-CoA <=> Acetoacetyl-CoA. (S)-3-Hydroxybutanoyl-CoA + NAD+ <=> Acetoacetyl-CoA + NADH + H+ (R01975, EC 1.1.1.35). Catalysed by 3-hydroxyacyl-CoA dehydrogenase / enoyl-CoA hydratase / 3-hydroxybutyryl-CoA epimerase: fadJ; 3-hydroxyacyl-CoA dehydrogenase / enoyl-CoA hydratase / 3-hydroxybutyryl-CoA epimerase / enoyl-CoA isomerase: fadB.
11) Acetoacetyl-CoA <=> Acetyl-CoA. 2 Acetyl-CoA <=> CoA + Acetoacetyl-CoA (R00238, EC 2.3.1.16, 2.3.1.9). Catalysed by acetyl-CoA C-acetyltransferase: O3M_05335; acetyl-CoA acyltransferase: fadI, fadA.

Further reactions:
* Acetyl-CoA <=> Malonyl-CoA. ATP + Acetyl-CoA + HCO3- <=> ADP + Orthophosphate + Malonyl-CoA (R00742, EC 6.4.1.2). Catalysed by acetyl-CoA carboxylase, biotin carboxylase subunit: O3M_02730; acetyl-CoA carboxylase carboxyl transferase subunit alpha: O3M_20545; acetyl-CoA carboxylase carboxyl transferase subunit beta: O3M_07865; acetyl-CoA carboxylase biotin carboxyl carrier protein: O3M_02735.
* 3-Hydroxypropionyl-CoA <=> Propenoyl-CoA. 3-Hydroxypropionyl-CoA <=> Propenoyl-CoA + H2O (R03045, EC 4.2.1.17). Catalysed by enoyl-CoA hydratase: O3M_13480; 3-hydroxyacyl-CoA dehydrogenase / enoyl-CoA hydratase / 3-hydroxybutyryl-CoA epimerase: fadJ; 3-hydroxyacyl-CoA dehydrogenase / enoyl-CoA hydratase / 3-hydroxybutyryl-CoA epimerase / enoyl-CoA isomerase: fadB.
* Propenoyl-CoA <=> Propanoyl-CoA. Propanoyl-CoA + NADP+ <=> Propenoyl-CoA + NADPH + H+ (R00919, EC 1.3.1.-). Catalysed by acrylyl-CoA reductase (NADPH): O3M_02745.
* (R)-Methylmalonyl-CoA <=> Succinyl-CoA (R00833, EC 5.4.99.2). Catalysed by methylmalonyl-CoA mutase: O3M_04930, O3M_04935.
* 2-Hydroxymuconate <=> gamma-Oxalocrotonate (R03966, EC 5.3.2.6). Catalysed by 4-oxalocrotonate tautomerase: O3M_13155.
* 2-Hydroxy-5-methyl-cis,cis-muconate <=> 2-Oxo-5-methyl-cis-muconate (R05389, EC 5.3.2.6). Catalysed by 4-oxalocrotonate tautomerase: O3M_13155.
* Oxaloacetate + Acetyl-CoA <=> Citrate. Citrate + CoA <=> Acetyl-CoA + H2O + Oxaloacetate (R00351, EC 2.3.3.1, 2.3.3.5). Catalysed by citrate synthase: gltA (O3M_18025); 2-methylcitrate synthase: O3M_19795.
* Isocitrate <=> Oxalosuccinate. Isocitrate + NADP+ <=> Oxalosuccinate + NADPH + H+ (R01899, EC 1.1.1.42). Catalysed by isocitrate dehydrogenase: O3M_14855.
* Oxalosuccinate <=> 2-Oxoglutarate. Oxalosuccinate <=> 2-Oxoglutarate + CO2 (R00268, EC 1.1.1.42). Catalysed by isocitrate dehydrogenase: O3M_14855.
* 2-Oxoglutarate <=> L-Glutamate. L-Glutamate + NADP+ + H2O <=> 2-Oxoglutarate + Ammonia + NADPH + H+ (R00248, EC 1.4.1.13, 1.4.1.4). Catalysed by glutamate dehydrogenase (NADP+): O3M_11135; glutamate synthase (NADPH) large chain: gltB (O3M_02925); glutamate synthase (NADPH) small chain: gltD (O3M_02920).
* L-Lysine <=> D-Lysine (R00460, EC 5.1.1.10). Catalysed by amino-acid racemase: O3M_05355.
* 2-Oxoadipate <=> (R)-2-Hydroxyglutarate. 2-Oxoadipate + Oxygen <=> (R)-2-Hydroxyglutarate + CO2 (R13011, EC 1.13.11.93). Catalysed by 2-oxoadipate dioxygenase/decarboxylase: O3M_13350.
* (R)-2-Hydroxyglutarate <=> 2-Oxoglutarate (R13036, EC 1.1.-.-). Catalysed by (R)-2-hydroxyglutarate dehydrogenase: O3M_11765.
* Glycine <=> L-Serine. 5,10-Methylenetetrahydrofolate + Glycine + H2O <=> Tetrahydrofolate + L-Serine (R00945, EC 2.1.2.1). Catalysed by glycine hydroxymethyltransferase: glyA (O3M_06705).
* Hydroxypyruvate <=> D-Glycerate. D-Glycerate + NAD+ <=> Hydroxypyruvate + NADH + H+ (R01388, EC 1.1.1.81). Catalysed by glyoxylate/hydroxypyruvate/2-ketogluconate reductase: O3M_01125; glyoxylate/hydroxypyruvate reductase: ghrA (O3M_15365).
* D-Glycerate <=> 2-Phospho-D-glycerate. D-Glycerate + ATP <=> 2-Phospho-D-glycerate + ADP (R08572, EC 2.7.1.165). Catalysed by glycerate 2-kinase: O3M_03365, O3M_18905.
* 2-Phospho-D-glycerate <=> Phosphoenolpyruvate. 2-Phospho-D-glycerate <=> Phosphoenolpyruvate + H2O (R00658, EC 4.2.1.11). Catalysed by enolase 1/2/3: eno (O3M_05660).
* Acetate <=> Acetyl-CoA. ATP + Acetate + CoA <=> AMP + Diphosphate + Acetyl-CoA (R00235, EC 6.2.1.1). Catalysed by acetyl-CoA synthetase: O3M_23425.
* CO2 <=> Formate. CO2 + Hydrogen <=> Formate (R12754, EC 1.17.98.5). Catalysed by formate dehydrogenase (hydrogenase) / hydrogen-dependent carbon dioxide reductase: O3M_23370, O3M_23375.
* 10-Formyltetrahydrofolate <=> 5,10-Methenyltetrahydrofolate. 5,10-Methenyltetrahydrofolate + H2O <=> 10-Formyltetrahydrofolate + H+ (R01655, EC 3.5.4.9). Catalysed by methylenetetrahydrofolate dehydrogenase (NADP+) / methenyltetrahydrofolate cyclohydrolase: O3M_18830.
* 5,10-Methenyltetrahydrofolate <=> 5,10-Methylenetetrahydrofolate. 5,10-Methylenetetrahydrofolate + NADP+ <=> 5,10-Methenyltetrahydrofolate + NADPH (R01220, EC 1.5.1.5). Catalysed by methylenetetrahydrofolate dehydrogenase (NADP+) / methenyltetrahydrofolate cyclohydrolase: O3M_18830.
* 5,10-Methylenetetrahydrofolate <=> 5-Methyltetrahydrofolate. 5-Methyltetrahydrofolate + NAD+ <=> 5,10-Methylenetetrahydrofolate + NADH + H+ (R07168, EC 1.5.1.54). Catalysed by methylenetetrahydrofolate reductase (NADH): metF (O3M_24045).
* (2R)-3-Sulfolactate <=> 3-Sulfopyruvate. (2R)-3-Sulfolactate + NAD+ <=> 3-Sulfopyruvate + NADH + H+ (R07136, EC 1.1.1.37). Catalysed by malate dehydrogenase: O3M_02830.
* D-Galactonate <=> 2-Dehydro-3-deoxy-D-galactonate. D-Galactonate <=> 2-Dehydro-3-deoxy-D-galactonate + H2O (R03033, EC 4.2.1.6). Catalysed by galactonate dehydratase: O3M_00060.
* L-Aspartate <=> 4-Phospho-L-aspartate. ATP + L-Aspartate <=> ADP + 4-Phospho-L-aspartate (R00480, EC 2.7.2.4). Catalysed by aspartate kinase: O3M_23665; bifunctional aspartokinase / homoserine dehydrogenase 1: thrA (O3M_21430); bifunctional aspartokinase / homoserine dehydrogenase 2: metL (O3M_24055).
* 4-Phospho-L-aspartate <=> L-Aspartate 4-semialdehyde. L-Aspartate 4-semialdehyde + Orthophosphate + NADP+ <=> 4-Phospho-L-aspartate + NADPH + H+ (R02291, EC 1.2.1.11). Catalysed by aspartate-semialdehyde dehydrogenase: O3M_01930.
* D-Fructose 6-phosphate <=> D-Fructose 1,6-bisphosphate. ATP + D-Fructose 6-phosphate <=> ADP + D-Fructose 1,6-bisphosphate (R00756, EC 2.7.1.11). Catalysed by 6-phosphofructokinase 1: O3M_24205; 6-phosphofructokinase 2: O3M_11335.
* 6-Phospho-D-gluconate <=> 2-Dehydro-3-deoxy-6-phospho-D-gluconate. 6-Phospho-D-gluconate <=> 2-Dehydro-3-deoxy-6-phospho-D-gluconate + H2O (R02036, EC 4.2.1.12). Catalysed by phosphogluconate dehydratase: O3M_10655.
* Oxaloacetate <=> Phosphoenolpyruvate. ATP + Oxaloacetate <=> ADP + Phosphoenolpyruvate + CO2 (R00341, EC 4.1.1.49). Catalysed by phosphoenolpyruvate carboxykinase (ATP): O3M_02100.
* (S)-Malate <=> Pyruvate + CO2. (S)-Malate + NADP+ <=> Pyruvate + CO2 + NADPH + H+ (R00216, EC 1.1.1.40). Catalysed by malate dehydrogenase (oxaloacetate-decarboxylating)(NADP+): O3M_07180.
* Acetaldehyde <=> Acetate. Acetaldehyde + NADP+ + H2O <=> Acetate + NADPH + H+ (R00711, EC 1.2.1.-). Catalysed by aldehyde dehydrogenase: O3M_00935.
* Ethylene glycol <=> Glycolaldehyde. Ethylene glycol + NAD+ <=> Glycolaldehyde + NADH + H+ (R01781, EC 1.1.1.77). Catalysed by lactaldehyde reductase: O3M_05545.
* Glycolaldehyde <=> Glycolate. Glycolaldehyde + NAD+ + H2O <=> Glycolate + NADH + H+ (R01333, EC 1.2.1.21). Catalysed by lactaldehyde dehydrogenase / glycolaldehyde dehydrogenase: O3M_13385.
* Glycolate <=> Glyoxylate. Glycolate + NADP+ <=> Glyoxylate + NADPH + H+ (R00465, EC 1.1.1.79). Catalysed by glyoxylate/hydroxypyruvate/2-ketogluconate reductase: O3M_01125; glyoxylate/hydroxypyruvate reductase: ghrA.
* Glycolate <=> Glyoxylate. Glycolate + Oxygen <=> Glyoxylate + Hydrogen peroxide (R00475, EC 1.1.3.15). Catalysed by glycolate dehydrogenase FAD-linked subunit: O3M_04095; glycolate dehydrogenase FAD-binding subunit: glcE (O3M_04100); glycolate dehydrogenase iron-sulfur subunit: glcF (O3M_04105).
* Glycolate <=> Glyoxylate. Glycolate + Acceptor <=> Glyoxylate + Reduced acceptor (R00476, EC 1.1.99.14). Catalysed by glycolate dehydrogenase FAD-linked subunit: O3M_04095; glycolate dehydrogenase FAD-binding subunit: glcE; glycolate dehydrogenase iron-sulfur subunit: glcF.
* Succinate + 2-Hydroxy-2,4-pentadienoate <=> 2-Hydroxy-6-oxonona-2,4-diene-1,9-dioate. 2-Hydroxy-2,4-pentadienoate + Succinate <=> 2-Hydroxy-6-oxonona-2,4-diene-1,9-dioate + H2O (R02603, EC 3.7.1.14). Catalysed by 2-hydroxy-6-oxonona-2,4-dienedioate hydrolase: O3M_19715.
* (S)-Malate <=> Glyoxylate. (S)-Malate + CoA <=> Acetyl-CoA + H2O + Glyoxylate (R00472, EC 2.3.3.9). Catalysed by malate synthase: O3M_04115, O3M_23730.
* Pyruvate <=> Phosphoenolpyruvate. ATP + Pyruvate <=> ADP + Phosphoenolpyruvate (R00200, EC 2.7.1.40). Catalysed by pyruvate kinase: O3M_10635, O3M_11820.
* Pyruvate <=> Acetyl-CoA. Pyruvate + CoA + NAD+ <=> Acetyl-CoA + CO2 + NADH + H+ (R00209, EC 1.2.1.104). Catalysed by pyruvate dehydrogenase E1 component: aceE (O3M_20895); dihydrolipoyl dehydrogenase: O3M_20885; pyruvate dehydrogenase E2 component (dihydrolipoyllysine-residue acetyltransferase): aceF (O3M_20890).
* Pyruvate <=> Acetyl-CoA. Acetyl-CoA + Formate <=> CoA + Pyruvate (R00212, EC 2.3.1.54). Catalysed by formate C-acetyltransferase: O3M_03410, O3M_16810.
* Succinate semialdehyde <=> Succinate. Succinate semialdehyde + NAD+ + H2O <=> Succinate + NADH + H+ (R00713, EC 1.2.1.16, 1.2.1.24). Catalysed by succinate-semialdehyde dehydrogenase / glutarate-semialdehyde dehydrogenase: gabD; succinate-semialdehyde dehydrogenase: O3M_12815.

The pathway described above: Microbial metabolism in diverse environments - Escherichia coli O104:H4 2009EL-2050 (EAEC)
KEGG pathway esm01120
Class: Pathway map
